ecModel_batch (SysBioChalmers/EnzymeConstrained_humanModels): Arachidonic acid metabolism (part 1 of 3)
Organism: Homo sapiens
491 reactions and 52 genes.

- arachidonate + H+ + NADPH + O2 => pmet_HMR_0931 in the cytosol. (arm), encoded by CYP3A5 or CYP2E1 or CYP1B1 or CYP2U1 or CYP4F11 or CYP3A7-CYP3A51P.
- 2.1786e-05 prot_P20815 [extracellular] + pmet_HMR_0931 [cytosol] => 7-HETE [cytosol] + H2O [cytosol] + NADP+ [cytosol]. (No1), encoded by CYP3A5.
- 1.177e-05 prot_P05181 [extracellular] + pmet_HMR_0931 [cytosol] => 7-HETE [cytosol] + H2O [cytosol] + NADP+ [cytosol]. (No2), encoded by CYP2E1.
- 2.1786e-05 prot_Q16678 [extracellular] + pmet_HMR_0931 [cytosol] => 7-HETE [cytosol] + H2O [cytosol] + NADP+ [cytosol]. (No3), encoded by CYP1B1.
- 2.1786e-05 prot_Q7Z449 [extracellular] + pmet_HMR_0931 [cytosol] => 7-HETE [cytosol] + H2O [cytosol] + NADP+ [cytosol]. (No4), encoded by CYP2U1.
- 0.0006065 prot_Q9HBI6 [extracellular] + pmet_HMR_0931 [cytosol] => 7-HETE [cytosol] + H2O [cytosol] + NADP+ [cytosol]. (No5), encoded by CYP4F11.
- arachidonate + H+ + NADPH + O2 => pmet_HMR_0932 in the cytosol. (arm), encoded by CYP3A5 or CYP2E1 or CYP1B1 or CYP2U1 or CYP4F11 or CYP3A7-CYP3A51P.
- 2.1786e-05 prot_P20815 [extracellular] + pmet_HMR_0932 [cytosol] => 8-HETE [cytosol] + H2O [cytosol] + NADP+ [cytosol]. (No1), encoded by CYP3A5.
- 1.177e-05 prot_P05181 [extracellular] + pmet_HMR_0932 [cytosol] => 8-HETE [cytosol] + H2O [cytosol] + NADP+ [cytosol]. (No2), encoded by CYP2E1.
- 2.1786e-05 prot_Q16678 [extracellular] + pmet_HMR_0932 [cytosol] => 8-HETE [cytosol] + H2O [cytosol] + NADP+ [cytosol]. (No3), encoded by CYP1B1.
- 2.1786e-05 prot_Q7Z449 [extracellular] + pmet_HMR_0932 [cytosol] => 8-HETE [cytosol] + H2O [cytosol] + NADP+ [cytosol]. (No4), encoded by CYP2U1.
- 0.0006065 prot_Q9HBI6 [extracellular] + pmet_HMR_0932 [cytosol] => 8-HETE [cytosol] + H2O [cytosol] + NADP+ [cytosol]. (No5), encoded by CYP4F11.
- arachidonate + H+ + NADPH + O2 => pmet_HMR_0933 in the cytosol. (arm), encoded by CYP3A5 or CYP2E1 or CYP1B1 or CYP2U1 or CYP4F11 or CYP3A7-CYP3A51P.
- 2.1786e-05 prot_P20815 [extracellular] + pmet_HMR_0933 [cytosol] => 9-HETE [cytosol] + H2O [cytosol] + NADP+ [cytosol]. (No1), encoded by CYP3A5.
- 1.177e-05 prot_P05181 [extracellular] + pmet_HMR_0933 [cytosol] => 9-HETE [cytosol] + H2O [cytosol] + NADP+ [cytosol]. (No2), encoded by CYP2E1.
- 2.1786e-05 prot_Q16678 [extracellular] + pmet_HMR_0933 [cytosol] => 9-HETE [cytosol] + H2O [cytosol] + NADP+ [cytosol]. (No3), encoded by CYP1B1.
- 2.1786e-05 prot_Q7Z449 [extracellular] + pmet_HMR_0933 [cytosol] => 9-HETE [cytosol] + H2O [cytosol] + NADP+ [cytosol]. (No4), encoded by CYP2U1.
- 0.0006065 prot_Q9HBI6 [extracellular] + pmet_HMR_0933 [cytosol] => 9-HETE [cytosol] + H2O [cytosol] + NADP+ [cytosol]. (No5), encoded by CYP4F11.
- arachidonate + H+ + NADPH + O2 => pmet_HMR_0934 in the cytosol. (arm), encoded by CYP3A5 or CYP2E1 or CYP1B1 or CYP2U1 or CYP4F11 or CYP3A7-CYP3A51P.
- 2.1786e-05 prot_P20815 [extracellular] + pmet_HMR_0934 [cytosol] => 10-HETE [cytosol] + H2O [cytosol] + NADP+ [cytosol]. (No1), encoded by CYP3A5.
- 1.177e-05 prot_P05181 [extracellular] + pmet_HMR_0934 [cytosol] => 10-HETE [cytosol] + H2O [cytosol] + NADP+ [cytosol]. (No2), encoded by CYP2E1.
- 2.1786e-05 prot_Q16678 [extracellular] + pmet_HMR_0934 [cytosol] => 10-HETE [cytosol] + H2O [cytosol] + NADP+ [cytosol]. (No3), encoded by CYP1B1.
- 2.1786e-05 prot_Q7Z449 [extracellular] + pmet_HMR_0934 [cytosol] => 10-HETE [cytosol] + H2O [cytosol] + NADP+ [cytosol]. (No4), encoded by CYP2U1.
- 0.0006065 prot_Q9HBI6 [extracellular] + pmet_HMR_0934 [cytosol] => 10-HETE [cytosol] + H2O [cytosol] + NADP+ [cytosol]. (No5), encoded by CYP4F11.
- arachidonate + H+ + NADPH + O2 => pmet_HMR_0935 in the cytosol. (arm), encoded by CYP3A5 or CYP2E1 or CYP1B1 or CYP2U1 or CYP4F11 or CYP3A7-CYP3A51P.
- 2.1786e-05 prot_P20815 [extracellular] + pmet_HMR_0935 [cytosol] => 11-HETE [cytosol] + H2O [cytosol] + NADP+ [cytosol]. (No1), encoded by CYP3A5.
- 1.177e-05 prot_P05181 [extracellular] + pmet_HMR_0935 [cytosol] => 11-HETE [cytosol] + H2O [cytosol] + NADP+ [cytosol]. (No2), encoded by CYP2E1.
- 2.1786e-05 prot_Q16678 [extracellular] + pmet_HMR_0935 [cytosol] => 11-HETE [cytosol] + H2O [cytosol] + NADP+ [cytosol]. (No3), encoded by CYP1B1.
- 2.1786e-05 prot_Q7Z449 [extracellular] + pmet_HMR_0935 [cytosol] => 11-HETE [cytosol] + H2O [cytosol] + NADP+ [cytosol]. (No4), encoded by CYP2U1.
- 0.0006065 prot_Q9HBI6 [extracellular] + pmet_HMR_0935 [cytosol] => 11-HETE [cytosol] + H2O [cytosol] + NADP+ [cytosol]. (No5), encoded by CYP4F11.
- arachidonate + H+ + NADPH + O2 => pmet_HMR_0936 in the cytosol. (arm), encoded by CYP3A5 or CYP2E1 or CYP1B1 or CYP2U1 or CYP4F11 or CYP3A7-CYP3A51P.
- 2.1786e-05 prot_P20815 [extracellular] + pmet_HMR_0936 [cytosol] => 13-HETE [cytosol] + H2O [cytosol] + NADP+ [cytosol]. (No1), encoded by CYP3A5.
- 1.177e-05 prot_P05181 [extracellular] + pmet_HMR_0936 [cytosol] => 13-HETE [cytosol] + H2O [cytosol] + NADP+ [cytosol]. (No2), encoded by CYP2E1.
- 2.1786e-05 prot_Q16678 [extracellular] + pmet_HMR_0936 [cytosol] => 13-HETE [cytosol] + H2O [cytosol] + NADP+ [cytosol]. (No3), encoded by CYP1B1.
- 2.1786e-05 prot_Q7Z449 [extracellular] + pmet_HMR_0936 [cytosol] => 13-HETE [cytosol] + H2O [cytosol] + NADP+ [cytosol]. (No4), encoded by CYP2U1.
- 0.0006065 prot_Q9HBI6 [extracellular] + pmet_HMR_0936 [cytosol] => 13-HETE [cytosol] + H2O [cytosol] + NADP+ [cytosol]. (No5), encoded by CYP4F11.
- arachidonate + H+ + NADPH + O2 => pmet_HMR_0937 in the cytosol. (arm), encoded by CYP3A5 or CYP2E1 or CYP1B1 or CYP2U1 or CYP4F11.
- 2.1786e-05 prot_P20815 [extracellular] + pmet_HMR_0937 [cytosol] => 16(R)-HETE [cytosol] + H2O [cytosol] + NADP+ [cytosol]. (No1), encoded by CYP3A5.
- 1.177e-05 prot_P05181 [extracellular] + pmet_HMR_0937 [cytosol] => 16(R)-HETE [cytosol] + H2O [cytosol] + NADP+ [cytosol]. (No2), encoded by CYP2E1.
- 2.1786e-05 prot_Q16678 [extracellular] + pmet_HMR_0937 [cytosol] => 16(R)-HETE [cytosol] + H2O [cytosol] + NADP+ [cytosol]. (No3), encoded by CYP1B1.
- 2.1786e-05 prot_Q7Z449 [extracellular] + pmet_HMR_0937 [cytosol] => 16(R)-HETE [cytosol] + H2O [cytosol] + NADP+ [cytosol]. (No4), encoded by CYP2U1.
- 0.0006065 prot_Q9HBI6 [extracellular] + pmet_HMR_0937 [cytosol] => 16(R)-HETE [cytosol] + H2O [cytosol] + NADP+ [cytosol]. (No5), encoded by CYP4F11.
- arachidonate + H+ + NADPH + O2 => pmet_HMR_0938 in the cytosol. (arm), encoded by CYP3A5 or CYP2E1 or CYP1B1 or CYP2U1 or CYP4F11 or CYP3A7-CYP3A51P.
- 2.1786e-05 prot_P20815 [extracellular] + pmet_HMR_0938 [cytosol] => 17-HETE [cytosol] + H2O [cytosol] + NADP+ [cytosol]. (No1), encoded by CYP3A5.
- 1.177e-05 prot_P05181 [extracellular] + pmet_HMR_0938 [cytosol] => 17-HETE [cytosol] + H2O [cytosol] + NADP+ [cytosol]. (No2), encoded by CYP2E1.
- 2.1786e-05 prot_Q16678 [extracellular] + pmet_HMR_0938 [cytosol] => 17-HETE [cytosol] + H2O [cytosol] + NADP+ [cytosol]. (No3), encoded by CYP1B1.
- 2.1786e-05 prot_Q7Z449 [extracellular] + pmet_HMR_0938 [cytosol] => 17-HETE [cytosol] + H2O [cytosol] + NADP+ [cytosol]. (No4), encoded by CYP2U1.
- 0.0006065 prot_Q9HBI6 [extracellular] + pmet_HMR_0938 [cytosol] => 17-HETE [cytosol] + H2O [cytosol] + NADP+ [cytosol]. (No5), encoded by CYP4F11.
- arachidonate + H+ + NADPH + O2 => pmet_HMR_0939 in the cytosol. (arm), encoded by CYP3A5 or CYP2E1 or CYP1B1 or CYP2U1 or CYP4F11 or CYP3A7-CYP3A51P.
- 2.1786e-05 prot_P20815 [extracellular] + pmet_HMR_0939 [cytosol] => 18-HETE [cytosol] + H2O [cytosol] + NADP+ [cytosol]. (No1), encoded by CYP3A5.
- 1.177e-05 prot_P05181 [extracellular] + pmet_HMR_0939 [cytosol] => 18-HETE [cytosol] + H2O [cytosol] + NADP+ [cytosol]. (No2), encoded by CYP2E1.
- 2.1786e-05 prot_Q16678 [extracellular] + pmet_HMR_0939 [cytosol] => 18-HETE [cytosol] + H2O [cytosol] + NADP+ [cytosol]. (No3), encoded by CYP1B1.
- 2.1786e-05 prot_Q7Z449 [extracellular] + pmet_HMR_0939 [cytosol] => 18-HETE [cytosol] + H2O [cytosol] + NADP+ [cytosol]. (No4), encoded by CYP2U1.
- 0.0006065 prot_Q9HBI6 [extracellular] + pmet_HMR_0939 [cytosol] => 18-HETE [cytosol] + H2O [cytosol] + NADP+ [cytosol]. (No5), encoded by CYP4F11.
- arachidonate + H+ + NADPH + O2 => pmet_HMR_0940 in the cytosol. (arm), encoded by CYP3A5 or CYP2E1 or CYP1B1 or CYP2U1 or CYP4F11.
- 2.1786e-05 prot_P20815 [extracellular] + pmet_HMR_0940 [cytosol] => 19(S)-HETE [cytosol] + H2O [cytosol] + NADP+ [cytosol]. (No1), encoded by CYP3A5.
- 1.177e-05 prot_P05181 [extracellular] + pmet_HMR_0940 [cytosol] => 19(S)-HETE [cytosol] + H2O [cytosol] + NADP+ [cytosol]. (No2), encoded by CYP2E1.
- 2.1786e-05 prot_Q16678 [extracellular] + pmet_HMR_0940 [cytosol] => 19(S)-HETE [cytosol] + H2O [cytosol] + NADP+ [cytosol]. (No3), encoded by CYP1B1.
- 2.1786e-05 prot_Q7Z449 [extracellular] + pmet_HMR_0940 [cytosol] => 19(S)-HETE [cytosol] + H2O [cytosol] + NADP+ [cytosol]. (No4), encoded by CYP2U1.
- 0.0006065 prot_Q9HBI6 [extracellular] + pmet_HMR_0940 [cytosol] => 19(S)-HETE [cytosol] + H2O [cytosol] + NADP+ [cytosol]. (No5), encoded by CYP4F11.
- arachidonate + H+ + NADPH + O2 => pmet_HMR_0942 in the cytosol. (arm), encoded by CYP3A5 or CYP2E1 or CYP1B1 or CYP2U1 or CYP4F11.
- 2.1786e-05 prot_P20815 [extracellular] + pmet_HMR_0942 [cytosol] => 5,6-EET [cytosol] + H2O [cytosol] + NADP+ [cytosol]. (No1), encoded by CYP3A5.
- 5,6-EET [cytosol] + H2O [cytosol] + 0.00020745 prot_P07099 [extracellular] => 5,6-DHET [cytosol]. (No1), encoded by EPHX1.
- 1.177e-05 prot_P05181 [extracellular] + pmet_HMR_0942 [cytosol] => 5,6-EET [cytosol] + H2O [cytosol] + NADP+ [cytosol]. (No2), encoded by CYP2E1.
- 2.1786e-05 prot_Q16678 [extracellular] + pmet_HMR_0942 [cytosol] => 5,6-EET [cytosol] + H2O [cytosol] + NADP+ [cytosol]. (No3), encoded by CYP1B1.
- 2.1786e-05 prot_Q7Z449 [extracellular] + pmet_HMR_0942 [cytosol] => 5,6-EET [cytosol] + H2O [cytosol] + NADP+ [cytosol]. (No4), encoded by CYP2U1.
- 0.0006065 prot_Q9HBI6 [extracellular] + pmet_HMR_0942 [cytosol] => 5,6-EET [cytosol] + H2O [cytosol] + NADP+ [cytosol]. (No5), encoded by CYP4F11.
- arachidonate + FADH2 + O2 => pmet_HMR_0943 in the cytosol. (arm), encoded by CYP3A5 or CYP2E1 or CYP1B1 or CYP2U1 or CYP4F11 or CYP3A7-CYP3A51P.
- 2.2694e-06 prot_P20815 [extracellular] + pmet_HMR_0943 [cytosol] => 5,6-EET [cytosol] + FAD [cytosol] + H2O [cytosol]. (No1), encoded by CYP3A5.
- 1.7147e-05 prot_P05181 [extracellular] + pmet_HMR_0943 [cytosol] => 5,6-EET [cytosol] + FAD [cytosol] + H2O [cytosol]. (No2), encoded by CYP2E1.
- 2.2694e-06 prot_Q16678 [extracellular] + pmet_HMR_0943 [cytosol] => 5,6-EET [cytosol] + FAD [cytosol] + H2O [cytosol]. (No3), encoded by CYP1B1.
- 2.2694e-06 prot_Q7Z449 [extracellular] + pmet_HMR_0943 [cytosol] => 5,6-EET [cytosol] + FAD [cytosol] + H2O [cytosol]. (No4), encoded by CYP2U1.
- 0.0006065 prot_Q9HBI6 [extracellular] + pmet_HMR_0943 [cytosol] => 5,6-EET [cytosol] + FAD [cytosol] + H2O [cytosol]. (No5), encoded by CYP4F11.
- arachidonate + FADH2 + O2 => pmet_HMR_0944 in the endoplasmic reticulum. (arm), encoded by CYP3A5 or CYP2E1 or CYP1B1 or CYP2U1 or CYP4F11 or CYP3A7-CYP3A51P.
- 2.2694e-06 prot_P20815 [extracellular] + pmet_HMR_0944 [endoplasmic reticulum] => 5,6-EET [endoplasmic reticulum] + FAD [endoplasmic reticulum] + H2O [endoplasmic reticulum]. (No1), encoded by CYP3A5.
- 1.7147e-05 prot_P05181 [extracellular] + pmet_HMR_0944 [endoplasmic reticulum] => 5,6-EET [endoplasmic reticulum] + FAD [endoplasmic reticulum] + H2O [endoplasmic reticulum]. (No2), encoded by CYP2E1.
- 2.2694e-06 prot_Q16678 [extracellular] + pmet_HMR_0944 [endoplasmic reticulum] => 5,6-EET [endoplasmic reticulum] + FAD [endoplasmic reticulum] + H2O [endoplasmic reticulum]. (No3), encoded by CYP1B1.
- 2.2694e-06 prot_Q7Z449 [extracellular] + pmet_HMR_0944 [endoplasmic reticulum] => 5,6-EET [endoplasmic reticulum] + FAD [endoplasmic reticulum] + H2O [endoplasmic reticulum]. (No4), encoded by CYP2U1.
- 0.0006065 prot_Q9HBI6 [extracellular] + pmet_HMR_0944 [endoplasmic reticulum] => 5,6-EET [endoplasmic reticulum] + FAD [endoplasmic reticulum] + H2O [endoplasmic reticulum]. (No5), encoded by CYP4F11.
- arachidonate + H+ + NADPH + O2 => pmet_HMR_0946 in the cytosol. (arm), encoded by CYP3A5 or CYP2E1 or CYP1B1 or CYP2U1 or CYP4F11.
- 2.1786e-05 prot_P20815 [extracellular] + pmet_HMR_0946 [cytosol] => 8,9-EET [cytosol] + H2O [cytosol] + NADP+ [cytosol]. (No1), encoded by CYP3A5.
- 8,9-EET [cytosol] + H2O [cytosol] + 0.00020745 prot_P07099 [extracellular] => 8,9-DHET [cytosol]. (No1), encoded by EPHX1.
- 1.177e-05 prot_P05181 [extracellular] + pmet_HMR_0946 [cytosol] => 8,9-EET [cytosol] + H2O [cytosol] + NADP+ [cytosol]. (No2), encoded by CYP2E1.
- 2.1786e-05 prot_Q16678 [extracellular] + pmet_HMR_0946 [cytosol] => 8,9-EET [cytosol] + H2O [cytosol] + NADP+ [cytosol]. (No3), encoded by CYP1B1.
- 2.1786e-05 prot_Q7Z449 [extracellular] + pmet_HMR_0946 [cytosol] => 8,9-EET [cytosol] + H2O [cytosol] + NADP+ [cytosol]. (No4), encoded by CYP2U1.
- 0.0006065 prot_Q9HBI6 [extracellular] + pmet_HMR_0946 [cytosol] => 8,9-EET [cytosol] + H2O [cytosol] + NADP+ [cytosol]. (No5), encoded by CYP4F11.
- arachidonate + FADH2 + O2 => pmet_HMR_0947 in the cytosol. (arm), encoded by CYP3A5 or CYP2E1 or CYP1B1 or CYP2U1 or CYP4F11 or CYP3A7-CYP3A51P.
- 2.2694e-06 prot_P20815 [extracellular] + pmet_HMR_0947 [cytosol] => 8,9-EET [cytosol] + FAD [cytosol] + H2O [cytosol]. (No1), encoded by CYP3A5.
- 1.7147e-05 prot_P05181 [extracellular] + pmet_HMR_0947 [cytosol] => 8,9-EET [cytosol] + FAD [cytosol] + H2O [cytosol]. (No2), encoded by CYP2E1.
- 2.2694e-06 prot_Q16678 [extracellular] + pmet_HMR_0947 [cytosol] => 8,9-EET [cytosol] + FAD [cytosol] + H2O [cytosol]. (No3), encoded by CYP1B1.
- 2.2694e-06 prot_Q7Z449 [extracellular] + pmet_HMR_0947 [cytosol] => 8,9-EET [cytosol] + FAD [cytosol] + H2O [cytosol]. (No4), encoded by CYP2U1.
- 0.0006065 prot_Q9HBI6 [extracellular] + pmet_HMR_0947 [cytosol] => 8,9-EET [cytosol] + FAD [cytosol] + H2O [cytosol]. (No5), encoded by CYP4F11.
- arachidonate + FADH2 + O2 => pmet_HMR_0948 in the endoplasmic reticulum. (arm), encoded by CYP3A5 or CYP2E1 or CYP1B1 or CYP2U1 or CYP4F11 or CYP3A7-CYP3A51P.
- 2.2694e-06 prot_P20815 [extracellular] + pmet_HMR_0948 [endoplasmic reticulum] => 8,9-EET [endoplasmic reticulum] + FAD [endoplasmic reticulum] + H2O [endoplasmic reticulum]. (No1), encoded by CYP3A5.
- 1.7147e-05 prot_P05181 [extracellular] + pmet_HMR_0948 [endoplasmic reticulum] => 8,9-EET [endoplasmic reticulum] + FAD [endoplasmic reticulum] + H2O [endoplasmic reticulum]. (No2), encoded by CYP2E1.
- 2.2694e-06 prot_Q16678 [extracellular] + pmet_HMR_0948 [endoplasmic reticulum] => 8,9-EET [endoplasmic reticulum] + FAD [endoplasmic reticulum] + H2O [endoplasmic reticulum]. (No3), encoded by CYP1B1.
- 2.2694e-06 prot_Q7Z449 [extracellular] + pmet_HMR_0948 [endoplasmic reticulum] => 8,9-EET [endoplasmic reticulum] + FAD [endoplasmic reticulum] + H2O [endoplasmic reticulum]. (No4), encoded by CYP2U1.
- 0.0006065 prot_Q9HBI6 [extracellular] + pmet_HMR_0948 [endoplasmic reticulum] => 8,9-EET [endoplasmic reticulum] + FAD [endoplasmic reticulum] + H2O [endoplasmic reticulum]. (No5), encoded by CYP4F11.
- arachidonate + H+ + NADPH + O2 => pmet_HMR_0950 in the cytosol. (arm), encoded by CYP3A5 or CYP2E1 or CYP1B1 or CYP2U1 or CYP4F11.
- 2.1786e-05 prot_P20815 [extracellular] + pmet_HMR_0950 [cytosol] => 11,12-EET [cytosol] + H2O [cytosol] + NADP+ [cytosol]. (No1), encoded by CYP3A5.
- 11,12-EET [cytosol] + H2O [cytosol] + 0.00020745 prot_P07099 [extracellular] => 11,12-DHET [cytosol]. (No1), encoded by EPHX1.
- 11,12-EET + ATP + CoA + H+ + 2 H2O + NAD+ + O2 => pmet_HMR_1065 in the cytosol. (arm), encoded by ACAA1 or HSD17B10 or HADHA or ACOX3 or ACOT7 or ACOT8 or ACOT2 or ECHS1 or SLC27A1 or HSD17B4 or HADHB or HADH or AASDH or ACOX1 or ACSF2 or SLC27A4 or ACAA2 or ACSF3 or ACOT1 or AMACR.
- 1.8769e-05 prot_P09110 [extracellular] + pmet_HMR_1065 [cytosol] => 9,10-epoxy-(6Z,12Z)-octadecadienoic acid [cytosol] + acetyl-CoA [cytosol] + AMP [cytosol] + H2O2 [cytosol] + NADH [cytosol] + PPi [cytosol]. (No1), encoded by ACAA1.
- 9,10-epoxy-(6Z,12Z)-octadecadienoic acid + ATP + CoA + 2 H2O + NAD+ + O2 => pmet_HMR_1066 in the cytosol. (arm), encoded by ACAA1 or HSD17B10 or HADHA or ACOX3 or ACOT7 or ACOT8 or ACOT2 or ECHS1 or SLC27A1 or HSD17B4 or HADHB or HADH or AASDH or ACOX1 or ACSF2 or SLC27A4 or ACAA2 or ACSF3 or ACOT1 or AMACR.
- 1.8769e-05 prot_P09110 [extracellular] + pmet_HMR_1066 [cytosol] => 7,8-epoxy-(4Z,10Z)-hexadecadienoic acid [cytosol] + acetyl-CoA [cytosol] + AMP [cytosol] + H+ [cytosol] + H2O2 [cytosol] + NADH [cytosol] + PPi [cytosol]. (No1), encoded by ACAA1.
- 7,8-epoxy-(4Z,10Z)-hexadecadienoic acid + ATP + CoA + H+ + 2 H2O + NAD+ + O2 => pmet_HMR_1067 in the cytosol. (arm), encoded by ACAA1 or HSD17B10 or HADHA or ACOX3 or ACOT7 or ACOT8 or ACOT2 or ECHS1 or SLC27A1 or HSD17B4 or HADHB or HADH or AASDH or ACOX1 or ACSF2 or SLC27A4 or ACAA2 or ACSF3 or ACOT1 or AMACR.
- 1.8769e-05 prot_P09110 [extracellular] + pmet_HMR_1067 [cytosol] => 5,6-epoxy-(8Z)-tetradecenoic acid [cytosol] + acetyl-CoA [cytosol] + AMP [cytosol] + H2O2 [cytosol] + NADH [cytosol] + PPi [cytosol]. (No1), encoded by ACAA1.
- 1.5288e-07 prot_Q99714 [extracellular] + pmet_HMR_1067 [cytosol] => 5,6-epoxy-(8Z)-tetradecenoic acid [cytosol] + acetyl-CoA [cytosol] + AMP [cytosol] + H2O2 [cytosol] + NADH [cytosol] + PPi [cytosol]. (No2), encoded by HSD17B10.
- 2.3837e-06 prot_P40939 [extracellular] + pmet_HMR_1067 [cytosol] => 5,6-epoxy-(8Z)-tetradecenoic acid [cytosol] + acetyl-CoA [cytosol] + AMP [cytosol] + H2O2 [cytosol] + NADH [cytosol] + PPi [cytosol]. (No3), encoded by HADHA.
- 12.8601 prot_O15254 [extracellular] + pmet_HMR_1067 [cytosol] => 5,6-epoxy-(8Z)-tetradecenoic acid [cytosol] + acetyl-CoA [cytosol] + AMP [cytosol] + H2O2 [cytosol] + NADH [cytosol] + PPi [cytosol]. (No4), encoded by ACOX3.
- 8.4175e-07 prot_O00154 [extracellular] + pmet_HMR_1067 [cytosol] => 5,6-epoxy-(8Z)-tetradecenoic acid [cytosol] + acetyl-CoA [cytosol] + AMP [cytosol] + H2O2 [cytosol] + NADH [cytosol] + PPi [cytosol]. (No5), encoded by ACOT7.
- 1.5964e-07 prot_O14734 [extracellular] + pmet_HMR_1067 [cytosol] => 5,6-epoxy-(8Z)-tetradecenoic acid [cytosol] + acetyl-CoA [cytosol] + AMP [cytosol] + H2O2 [cytosol] + NADH [cytosol] + PPi [cytosol]. (No6), encoded by ACOT8.
- 8.4175e-07 prot_P49753 [extracellular] + pmet_HMR_1067 [cytosol] => 5,6-epoxy-(8Z)-tetradecenoic acid [cytosol] + acetyl-CoA [cytosol] + AMP [cytosol] + H2O2 [cytosol] + NADH [cytosol] + PPi [cytosol]. (No7), encoded by ACOT2.
- 4.9017e-08 prot_P30084 [extracellular] + pmet_HMR_1067 [cytosol] => 5,6-epoxy-(8Z)-tetradecenoic acid [cytosol] + acetyl-CoA [cytosol] + AMP [cytosol] + H2O2 [cytosol] + NADH [cytosol] + PPi [cytosol]. (No8), encoded by ECHS1.
- 4.6296e-05 prot_Q6PCB7 [extracellular] + pmet_HMR_1067 [cytosol] => 5,6-epoxy-(8Z)-tetradecenoic acid [cytosol] + acetyl-CoA [cytosol] + AMP [cytosol] + H2O2 [cytosol] + NADH [cytosol] + PPi [cytosol]. (No9), encoded by SLC27A1.
- 1.4172e-06 prot_P51659 [extracellular] + pmet_HMR_1067 [cytosol] => 5,6-epoxy-(8Z)-tetradecenoic acid [cytosol] + acetyl-CoA [cytosol] + AMP [cytosol] + H2O2 [cytosol] + NADH [cytosol] + PPi [cytosol]. (No10), encoded by HSD17B4.
- 1.8769e-05 prot_P55084 [extracellular] + pmet_HMR_1067 [cytosol] => 5,6-epoxy-(8Z)-tetradecenoic acid [cytosol] + acetyl-CoA [cytosol] + AMP [cytosol] + H2O2 [cytosol] + NADH [cytosol] + PPi [cytosol]. (No11), encoded by HADHB.
- 1.5288e-07 prot_Q16836 [extracellular] + pmet_HMR_1067 [cytosol] => 5,6-epoxy-(8Z)-tetradecenoic acid [cytosol] + acetyl-CoA [cytosol] + AMP [cytosol] + H2O2 [cytosol] + NADH [cytosol] + PPi [cytosol]. (No12), encoded by HADH.
- 4.6296e-05 prot_Q4L235 [extracellular] + pmet_HMR_1067 [cytosol] => 5,6-epoxy-(8Z)-tetradecenoic acid [cytosol] + acetyl-CoA [cytosol] + AMP [cytosol] + H2O2 [cytosol] + NADH [cytosol] + PPi [cytosol]. (No13), encoded by AASDH.
- 12.8601 prot_Q15067 [extracellular] + pmet_HMR_1067 [cytosol] => 5,6-epoxy-(8Z)-tetradecenoic acid [cytosol] + acetyl-CoA [cytosol] + AMP [cytosol] + H2O2 [cytosol] + NADH [cytosol] + PPi [cytosol]. (No14), encoded by ACOX1.
- 4.6296e-05 prot_Q96CM8 [extracellular] + pmet_HMR_1067 [cytosol] => 5,6-epoxy-(8Z)-tetradecenoic acid [cytosol] + acetyl-CoA [cytosol] + AMP [cytosol] + H2O2 [cytosol] + NADH [cytosol] + PPi [cytosol]. (No15), encoded by ACSF2.
- 4.6296e-05 prot_Q6P1M0 [extracellular] + pmet_HMR_1067 [cytosol] => 5,6-epoxy-(8Z)-tetradecenoic acid [cytosol] + acetyl-CoA [cytosol] + AMP [cytosol] + H2O2 [cytosol] + NADH [cytosol] + PPi [cytosol]. (No16), encoded by SLC27A4.
- 1.8769e-05 prot_P42765 [extracellular] + pmet_HMR_1067 [cytosol] => 5,6-epoxy-(8Z)-tetradecenoic acid [cytosol] + acetyl-CoA [cytosol] + AMP [cytosol] + H2O2 [cytosol] + NADH [cytosol] + PPi [cytosol]. (No17), encoded by ACAA2.
- 4.6296e-05 prot_Q4G176 [extracellular] + pmet_HMR_1067 [cytosol] => 5,6-epoxy-(8Z)-tetradecenoic acid [cytosol] + acetyl-CoA [cytosol] + AMP [cytosol] + H2O2 [cytosol] + NADH [cytosol] + PPi [cytosol]. (No18), encoded by ACSF3.
- 8.4175e-07 prot_Q86TX2 [extracellular] + pmet_HMR_1067 [cytosol] => 5,6-epoxy-(8Z)-tetradecenoic acid [cytosol] + acetyl-CoA [cytosol] + AMP [cytosol] + H2O2 [cytosol] + NADH [cytosol] + PPi [cytosol]. (No19), encoded by ACOT1.
- 4.5612e-06 prot_Q9UHK6 [extracellular] + pmet_HMR_1067 [cytosol] => 5,6-epoxy-(8Z)-tetradecenoic acid [cytosol] + acetyl-CoA [cytosol] + AMP [cytosol] + H2O2 [cytosol] + NADH [cytosol] + PPi [cytosol]. (No20), encoded by AMACR.
- 1.5288e-07 prot_Q99714 [extracellular] + pmet_HMR_1066 [cytosol] => 7,8-epoxy-(4Z,10Z)-hexadecadienoic acid [cytosol] + acetyl-CoA [cytosol] + AMP [cytosol] + H+ [cytosol] + H2O2 [cytosol] + NADH [cytosol] + PPi [cytosol]. (No2), encoded by HSD17B10.
- 2.3837e-06 prot_P40939 [extracellular] + pmet_HMR_1066 [cytosol] => 7,8-epoxy-(4Z,10Z)-hexadecadienoic acid [cytosol] + acetyl-CoA [cytosol] + AMP [cytosol] + H+ [cytosol] + H2O2 [cytosol] + NADH [cytosol] + PPi [cytosol]. (No3), encoded by HADHA.
- 12.8601 prot_O15254 [extracellular] + pmet_HMR_1066 [cytosol] => 7,8-epoxy-(4Z,10Z)-hexadecadienoic acid [cytosol] + acetyl-CoA [cytosol] + AMP [cytosol] + H+ [cytosol] + H2O2 [cytosol] + NADH [cytosol] + PPi [cytosol]. (No4), encoded by ACOX3.
- 8.4175e-07 prot_O00154 [extracellular] + pmet_HMR_1066 [cytosol] => 7,8-epoxy-(4Z,10Z)-hexadecadienoic acid [cytosol] + acetyl-CoA [cytosol] + AMP [cytosol] + H+ [cytosol] + H2O2 [cytosol] + NADH [cytosol] + PPi [cytosol]. (No5), encoded by ACOT7.
- 1.5964e-07 prot_O14734 [extracellular] + pmet_HMR_1066 [cytosol] => 7,8-epoxy-(4Z,10Z)-hexadecadienoic acid [cytosol] + acetyl-CoA [cytosol] + AMP [cytosol] + H+ [cytosol] + H2O2 [cytosol] + NADH [cytosol] + PPi [cytosol]. (No6), encoded by ACOT8.
- 8.4175e-07 prot_P49753 [extracellular] + pmet_HMR_1066 [cytosol] => 7,8-epoxy-(4Z,10Z)-hexadecadienoic acid [cytosol] + acetyl-CoA [cytosol] + AMP [cytosol] + H+ [cytosol] + H2O2 [cytosol] + NADH [cytosol] + PPi [cytosol]. (No7), encoded by ACOT2.
- 4.9017e-08 prot_P30084 [extracellular] + pmet_HMR_1066 [cytosol] => 7,8-epoxy-(4Z,10Z)-hexadecadienoic acid [cytosol] + acetyl-CoA [cytosol] + AMP [cytosol] + H+ [cytosol] + H2O2 [cytosol] + NADH [cytosol] + PPi [cytosol]. (No8), encoded by ECHS1.
- 4.6296e-05 prot_Q6PCB7 [extracellular] + pmet_HMR_1066 [cytosol] => 7,8-epoxy-(4Z,10Z)-hexadecadienoic acid [cytosol] + acetyl-CoA [cytosol] + AMP [cytosol] + H+ [cytosol] + H2O2 [cytosol] + NADH [cytosol] + PPi [cytosol]. (No9), encoded by SLC27A1.
- 1.4172e-06 prot_P51659 [extracellular] + pmet_HMR_1066 [cytosol] => 7,8-epoxy-(4Z,10Z)-hexadecadienoic acid [cytosol] + acetyl-CoA [cytosol] + AMP [cytosol] + H+ [cytosol] + H2O2 [cytosol] + NADH [cytosol] + PPi [cytosol]. (No10), encoded by HSD17B4.
- 1.8769e-05 prot_P55084 [extracellular] + pmet_HMR_1066 [cytosol] => 7,8-epoxy-(4Z,10Z)-hexadecadienoic acid [cytosol] + acetyl-CoA [cytosol] + AMP [cytosol] + H+ [cytosol] + H2O2 [cytosol] + NADH [cytosol] + PPi [cytosol]. (No11), encoded by HADHB.
- 1.5288e-07 prot_Q16836 [extracellular] + pmet_HMR_1066 [cytosol] => 7,8-epoxy-(4Z,10Z)-hexadecadienoic acid [cytosol] + acetyl-CoA [cytosol] + AMP [cytosol] + H+ [cytosol] + H2O2 [cytosol] + NADH [cytosol] + PPi [cytosol]. (No12), encoded by HADH.
- 4.6296e-05 prot_Q4L235 [extracellular] + pmet_HMR_1066 [cytosol] => 7,8-epoxy-(4Z,10Z)-hexadecadienoic acid [cytosol] + acetyl-CoA [cytosol] + AMP [cytosol] + H+ [cytosol] + H2O2 [cytosol] + NADH [cytosol] + PPi [cytosol]. (No13), encoded by AASDH.
- 12.8601 prot_Q15067 [extracellular] + pmet_HMR_1066 [cytosol] => 7,8-epoxy-(4Z,10Z)-hexadecadienoic acid [cytosol] + acetyl-CoA [cytosol] + AMP [cytosol] + H+ [cytosol] + H2O2 [cytosol] + NADH [cytosol] + PPi [cytosol]. (No14), encoded by ACOX1.
- 4.6296e-05 prot_Q96CM8 [extracellular] + pmet_HMR_1066 [cytosol] => 7,8-epoxy-(4Z,10Z)-hexadecadienoic acid [cytosol] + acetyl-CoA [cytosol] + AMP [cytosol] + H+ [cytosol] + H2O2 [cytosol] + NADH [cytosol] + PPi [cytosol]. (No15), encoded by ACSF2.
- 4.6296e-05 prot_Q6P1M0 [extracellular] + pmet_HMR_1066 [cytosol] => 7,8-epoxy-(4Z,10Z)-hexadecadienoic acid [cytosol] + acetyl-CoA [cytosol] + AMP [cytosol] + H+ [cytosol] + H2O2 [cytosol] + NADH [cytosol] + PPi [cytosol]. (No16), encoded by SLC27A4.
- 1.8769e-05 prot_P42765 [extracellular] + pmet_HMR_1066 [cytosol] => 7,8-epoxy-(4Z,10Z)-hexadecadienoic acid [cytosol] + acetyl-CoA [cytosol] + AMP [cytosol] + H+ [cytosol] + H2O2 [cytosol] + NADH [cytosol] + PPi [cytosol]. (No17), encoded by ACAA2.
- 4.6296e-05 prot_Q4G176 [extracellular] + pmet_HMR_1066 [cytosol] => 7,8-epoxy-(4Z,10Z)-hexadecadienoic acid [cytosol] + acetyl-CoA [cytosol] + AMP [cytosol] + H+ [cytosol] + H2O2 [cytosol] + NADH [cytosol] + PPi [cytosol]. (No18), encoded by ACSF3.
- 8.4175e-07 prot_Q86TX2 [extracellular] + pmet_HMR_1066 [cytosol] => 7,8-epoxy-(4Z,10Z)-hexadecadienoic acid [cytosol] + acetyl-CoA [cytosol] + AMP [cytosol] + H+ [cytosol] + H2O2 [cytosol] + NADH [cytosol] + PPi [cytosol]. (No19), encoded by ACOT1.
- 4.5612e-06 prot_Q9UHK6 [extracellular] + pmet_HMR_1066 [cytosol] => 7,8-epoxy-(4Z,10Z)-hexadecadienoic acid [cytosol] + acetyl-CoA [cytosol] + AMP [cytosol] + H+ [cytosol] + H2O2 [cytosol] + NADH [cytosol] + PPi [cytosol]. (No20), encoded by AMACR.
- 1.5288e-07 prot_Q99714 [extracellular] + pmet_HMR_1065 [cytosol] => 9,10-epoxy-(6Z,12Z)-octadecadienoic acid [cytosol] + acetyl-CoA [cytosol] + AMP [cytosol] + H2O2 [cytosol] + NADH [cytosol] + PPi [cytosol]. (No2), encoded by HSD17B10.
- 2.3837e-06 prot_P40939 [extracellular] + pmet_HMR_1065 [cytosol] => 9,10-epoxy-(6Z,12Z)-octadecadienoic acid [cytosol] + acetyl-CoA [cytosol] + AMP [cytosol] + H2O2 [cytosol] + NADH [cytosol] + PPi [cytosol]. (No3), encoded by HADHA.
- 12.8601 prot_O15254 [extracellular] + pmet_HMR_1065 [cytosol] => 9,10-epoxy-(6Z,12Z)-octadecadienoic acid [cytosol] + acetyl-CoA [cytosol] + AMP [cytosol] + H2O2 [cytosol] + NADH [cytosol] + PPi [cytosol]. (No4), encoded by ACOX3.
- 8.4175e-07 prot_O00154 [extracellular] + pmet_HMR_1065 [cytosol] => 9,10-epoxy-(6Z,12Z)-octadecadienoic acid [cytosol] + acetyl-CoA [cytosol] + AMP [cytosol] + H2O2 [cytosol] + NADH [cytosol] + PPi [cytosol]. (No5), encoded by ACOT7.
- pmet_HMR_1065 [cytosol] + 1.5964e-07 prot_O14734 [extracellular] => 9,10-epoxy-(6Z,12Z)-octadecadienoic acid [cytosol] + acetyl-CoA [cytosol] + AMP [cytosol] + H2O2 [cytosol] + NADH [cytosol] + PPi [cytosol]. (No6), encoded by ACOT8.
- 8.4175e-07 prot_P49753 [extracellular] + pmet_HMR_1065 [cytosol] => 9,10-epoxy-(6Z,12Z)-octadecadienoic acid [cytosol] + acetyl-CoA [cytosol] + AMP [cytosol] + H2O2 [cytosol] + NADH [cytosol] + PPi [cytosol]. (No7), encoded by ACOT2.
- 4.9017e-08 prot_P30084 [extracellular] + pmet_HMR_1065 [cytosol] => 9,10-epoxy-(6Z,12Z)-octadecadienoic acid [cytosol] + acetyl-CoA [cytosol] + AMP [cytosol] + H2O2 [cytosol] + NADH [cytosol] + PPi [cytosol]. (No8), encoded by ECHS1.
- pmet_HMR_1065 [cytosol] + 4.6296e-05 prot_Q6PCB7 [extracellular] => 9,10-epoxy-(6Z,12Z)-octadecadienoic acid [cytosol] + acetyl-CoA [cytosol] + AMP [cytosol] + H2O2 [cytosol] + NADH [cytosol] + PPi [cytosol]. (No9), encoded by SLC27A1.